EMBL GEMs Dietzia alimentaria BP 27 1: Methylglyoxal Metabolism
Organism: Dietzia alimentaria BP 27 1
5 reactions and 6 genes.
The model file names no subsystems; reactions are grouped by the subsystem or pathway that their identifiers have in BiGG, VMH, KEGG or MetaCyc, so a group may be only a fragment of its pathway.

reaction | equation | compartment | EC | gene rule | PMID
GLYOX: Hydroxyacylglutathione hydrolase | H2O + (R)-S-Lactoylglutathione -> Reduced glutathione + H+ + D-Lactate | cytosol | 3.1.2.6 | WP_067714109.1 or WP_067717896.1 or WP_069390454.1 | -
LCARR: Lacaldehyde reductase (R-propane-1,2-diol forming) | H+ + D-Lactaldehyde + NADH <-> (R)-Propane-1,2-diol + NAD+ | cytosol | 1.1.1.77 | - | -
MGSA: Methylglyoxal synthase | Dihydroxyacetone phosphate -> Methylglyoxal + Phosphate | cytosol | 4.2.3.3 | WP_069389568.1 (can also be spontaneous) | -
ALR2: Aldose reductase (methylglyoxal) | H+ + Methylglyoxal + NADPH -> Acetol + NADP+ | cytosol | 1.1.1.- | WP_069389894.1 or WP_069390486.1 | -
LALDO3: L-Lactaldehyde:NADP+ 1-oxidoreductase | H+ + Methylglyoxal + NADPH -> L-Lactaldehyde + NADP+ | cytosol | 1.2.1.49 | - | -

Genes: WP_069389894.1, WP_069390486.1, WP_067714109.1, WP_067717896.1, WP_069390454.1, WP_069389568.1